One subsystem of bin48.mdl (vicru93/Community-scale-metabolic-modelling-in-AD), a genome-scale metabolic model of an organism or community that the file does not name: 8 reactions and 14 genes.
The model file names no subsystems; reactions are grouped by the subsystem or pathway that their identifiers have in BiGG, VMH, KEGG or MetaCyc, so a group may be only a fragment of its pathway.

- ATP + Ala-Ala + UDP-N-acetylmuramoyl-L-alanyl-gamma-D-glutamyl-L-lysine => ADP + Phosphate + H+ + UDPMurAc(oyl-L-Ala-D-gamma-Glu-L-Lys-D-Ala-D-Ala) in the cytosol. UDP-N-acetylmuramoyl-L-alanyl-D-glutamyl-L-lysine:alanyl-D-alanine (EC 6.3.2.10), encoded by bin48.fa_assembly.RAST.CDS.2054 and bin48.fa_assembly.RAST.CDS.2054_mRNA.
- Undecaprenylphosphate + UDPMurAc(oyl-L-Ala-D-gamma-Glu-L-Lys-D-Ala-D-Ala) <=> UMP + MurAc(oyl-L-Ala-D-gamma-Glu-L-Lys-D-Ala-D-Ala)-diphospho- undecaprenol in the cytosol. UDPMurAc(oyl-L-Ala-D-gamma-Glu-L-Lys-D-Ala-D-Ala):undecaprenyl-phosphate phospho-N-acetylmuramoyl-pentapeptide-transferase (EC 2.7.8.13), encoded by bin48.fa_assembly.RAST.CDS.2053 and bin48.fa_assembly.RAST.CDS.2733 and bin48.fa_assembly.RAST.CDS.2733_mRNA and bin48.fa_assembly.RAST.CDS.2053_mRNA.
- Undecaprenylphosphate + UDP-N-acetylmuramoyl-L-alanyl-D-glutamyl-6-carboxy-L-lysyl-D-alanyl- D-alanine <=> UMP + Undecaprenyl-diphospho-N-acetylmuramoyl-L-alanyl-D-glutamyl-meso-2-6-diaminopimeloyl-D-alanyl-D-alanine in the cytosol. UDP-N-acetylmuramoyl-L-alanyl-gamma-D-glutamyl-meso-2,6-diaminopimeloyl-D-alanyl-D-alanine:undecaprenyl-phosphate phospho-N-acetylmuramoyl-pentapeptide-transferase (EC 2.7.8.13), encoded by bin48.fa_assembly.RAST.CDS.2053 and bin48.fa_assembly.RAST.CDS.2733 and bin48.fa_assembly.RAST.CDS.2733_mRNA and bin48.fa_assembly.RAST.CDS.2053_mRNA.
- UDP-N-acetylglucosamine + Undecaprenyl-diphospho-N-acetylmuramoyl-L-alanyl-D-glutamyl-meso-2-6-diaminopimeloyl-D-alanyl-D-alanine <=> UDP + Undecaprenyl-diphospho-N-acetylmuramoyl--N-acetylglucosamine-L-ala-D-glu-meso-2-6-diaminopimeloyl-D-ala-D-ala in the cytosol. UDP-N-acetyl-D-glucosamine:undecaprenyl-diphospho-N-acetylmuramoyl-L-alanyl-gamma-D-glutamyl-meso-2,6-diaminopimeloyl-D-alanyl-D-alanine 4-beta-N-acetylglucosaminlytransferase (EC 2.4.1.227), encoded by bin48.fa_assembly.RAST.CDS.2734 and bin48.fa_assembly.RAST.CDS.2734_mRNA.
- ATP + NH3 + Undecaprenyl-diphospho-N-acetylmuramoyl--N-acetylglucosamine-L-ala-D-glu-meso-2-6-diaminopimeloyl-D-ala-D-ala => ADP + Phosphate + H+ + Undecaprenyl-diphospho-N-acetylmuramoyl-(N-acetylglucosamine)-L-alanyl-D-glutaminyl-meso-2,6-diaminopimeloyl-D-alanyl-D-alanine in the cytosol. Undecaprenyl-diphospho-N-acetylmuramoyl-(N-acetylglucosamine)- (EC 6.3.1.2), encoded by bin48.fa_assembly.RAST.CDS.167_mRNA and bin48.fa_assembly.RAST.CDS.1245_mRNA and bin48.fa_assembly.RAST.CDS.1245 and bin48.fa_assembly.RAST.CDS.167.
- UDP-N-acetylglucosamine + MurAc(oyl-L-Ala-D-gamma-Glu-L-Lys-D-Ala-D-Ala)-diphospho- undecaprenol <=> UDP + Undecaprenyl-diphospho-N-acetylmuramoyl-(N-acetylglucosamine)-L-alanyl-gamma-D-glutamyl-L-lysyl-D-alanyl-D-alanine in the cytosol. UDP-N-acetyl-D-glucosamine:N-acetyl-alpha-D-muramyl(oyl-L-Ala-gamma-D-Glu-L-Lys-D-Ala-D-Ala)-diphosphoundecaprenol 4-beta-N-acetylglucosaminlytransferase (EC 2.4.1.227), encoded by bin48.fa_assembly.RAST.CDS.2734 and bin48.fa_assembly.RAST.CDS.2734_mRNA.
- ATP + NH3 + Undecaprenyl-diphospho-N-acetylmuramoyl-(N-acetylglucosamine)-L-alanyl-gamma-D-glutamyl-L-lysyl-D-alanyl-D-alanine => ADP + Phosphate + H+ + Undecaprenyl-diphospho-N-acetylmuramoyl-(N-acetylglucosamine)-L-alanyl-D-isoglutaminyl-L-lysyl-D-alanyl-D-alanine in the cytosol. Undecaprenyl-diphospho-N-acetylmuramoyl-(N-acetylglucosamine)-L-alanyl-gamma-D-glutamyl-L-lysyl-D-alanyl-D-alanine:ammonia ligase (ADP-forming) (EC 6.3.5.-), encoded by bin48.fa_assembly.RAST.CDS.167_mRNA and bin48.fa_assembly.RAST.CDS.1245_mRNA and bin48.fa_assembly.RAST.CDS.1245 and bin48.fa_assembly.RAST.CDS.167.
- H2O + Bactoprenyl diphosphate => Phosphate + 2 H+ + Undecaprenylphosphate in the cytosol. Undecaprenyl-diphosphate phosphohydrolase (EC 3.6.1.27), encoded by bin48.fa_assembly.RAST.CDS.1575_mRNA and bin48.fa_assembly.RAST.CDS.1575.

Genes: bin48.fa_assembly.RAST.CDS.2734, bin48.fa_assembly.RAST.CDS.2734_mRNA, bin48.fa_assembly.RAST.CDS.2053, bin48.fa_assembly.RAST.CDS.2733, bin48.fa_assembly.RAST.CDS.2733_mRNA, bin48.fa_assembly.RAST.CDS.2053_mRNA, bin48.fa_assembly.RAST.CDS.167_mRNA, bin48.fa_assembly.RAST.CDS.1245_mRNA, bin48.fa_assembly.RAST.CDS.1245, bin48.fa_assembly.RAST.CDS.167, bin48.fa_assembly.RAST.CDS.2054, bin48.fa_assembly.RAST.CDS.2054_mRNA, bin48.fa_assembly.RAST.CDS.1575_mRNA, bin48.fa_assembly.RAST.CDS.1575

Subsystem: Peptidoglycan biosynthesis